Model Exported from COBRA Toolbox (emilpaulitz/PCM): MetaCyc:L-phenylalanine biosynthesis II
Organism: an organism or community that the file does not name
4 reactions and 1 gene.

1. Chorismate pyruvatemutase, EC 5.4.99.5
   Chorismate <=> Prephenate  (chloroplast)

2. L-arogenate:2-oxoglutarate aminotransferase, EC 2.6.1.79
   alpha-Ketoglutarate, 2-Oxoglutarate + Arogenate <=> Glutamate + Prephenate  (chloroplast)

3. AGN dehydratase, EC 4.2.1.91
   H+, proton + Arogenate => H2O, water + CO2, carbon dioxide + Phenylalanine  (chloroplast)
   Genes: LOC120112105

4. L-arogenate hydro-lyase (decarboxylating; L-phenylalanine-forming), EC 4.2.1.51, 4.2.1.91
   H+, proton + Arogenate => H2O, water + CO2, carbon dioxide + Phenylalanine  (chloroplast)
   Genes: LOC120112105
   Note: Evidence and GPR from Uniprot or BRENDA